87883.148 (emmamglass/ProbioticsAndWomensHealth): Exchange and demand reactions
Organism: Burkholderia multivorans
43 reactions.

Boundary reactions, extracellular, both ways: Pyridoxol; L-Methionine; Thiamin; Malonate; K+; L-Histidine; Mn2+; L-Valine; Oxaloacetate; Adenosine; Mg; Citrate; Co2+; Na+; Cl-; BIOT; Fe2+; Riboflavin; Citrulline; Phosphate; L-Phenylalanine; Ca2+; Folate; L-Leucine; H2O; H+; L-Alanine; L-Arginine; L-Asparagine; L-Aspartate; L-Cysteine; L-Glutamine; L-Glutamate; Glycine; L-Isoleucine; L-Lysine; L-Proline; L-Serine; L-Threonine; L-Tryptophan; L-Tyrosine; D-Glucose.
Boundary reactions, cytosol, leaves the system: Biomass.